Transport, Outer Membrane Porin in Escherichia coli str. K-12 substr. MG1655 (part 2 of 2)
Subsystem of coculture (iGEM-IISERP/Dry-Lab-2021), a genome-scale metabolic model of Escherichia coli str. K-12 substr. MG1655. It holds 275 reactions and 8 genes.

138. L-methionine transport via diffusion (extracellular to periplasm)
   L-Methionine [extracellular space] <-> L-Methionine [periplasm]
   Genes: phoE [b0241] or ompF [b0929] or ompN [b1377] or ompC [b2215]

139. Mannitol transport via diffusion (extracellular to periplasm)
   D-Mannitol [extracellular space] <-> D-Mannitol [periplasm]
   Genes: ompN [b1377] or ompC [b2215] or phoE [b0241] or ompF [b0929]

140. Glucose 6-phosphate transport via diffusion (extracellular to periplasm)
   D-Glucose 6-phosphate [extracellular space] <-> D-Glucose 6-phosphate [periplasm]
   Genes: phoE [b0241] or ompF [b0929] or ompN [b1377] or ompC [b2215]

141. Sodium transport via diffusion (extracellular to periplasm)
   Sodium [extracellular space] <-> Sodium [periplasm]
   Genes: phoE [b0241] or ompF [b0929] or ompN [b1377] or ompC [b2215]

142. Molybdate transport via diffusion (extracellular to periplasm)
   Molybdate [extracellular space] <-> Molybdate [periplasm]
   Genes: phoE [b0241] or ompF [b0929] or ompN [b1377] or ompC [b2215]

143. Nickel transport via diffusion (extracellular to periplasm)
   Nickel [extracellular space] <-> Nickel [periplasm]
   Genes: phoE [b0241] or ompF [b0929] or ompN [b1377] or ompC [b2215]

144. Nicotinic acid transport via diffusion (extracellular to periplasm)
   Nicotinate [extracellular space] <-> Nicotinate [periplasm]
   Genes: phoE [b0241] or ompF [b0929] or ompN [b1377] or ompC [b2215]

145. Ammonia transport via diffusion (extracellular to periplasm)
   Ammonium [extracellular space] <-> Ammonium [periplasm]
   Genes: ompN [b1377] or ompC [b2215] or phoE [b0241] or ompF [b0929]

146. Hydrogen peroxide transport via diffusion (external)
   Hydrogen peroxide [extracellular space] <-> Hydrogen peroxide [periplasm]
   Genes: phoE [b0241] or ompF [b0929] or ompN [b1377] or ompC [b2215]

147. Adenine transport via diffusion (extracellular to periplasm)
   Adenine [extracellular space] <-> Adenine [periplasm]
   Genes: phoE [b0241] or ompF [b0929] or ompN [b1377] or ompC [b2215]

148. Arsenite transport via diffusion (extracellular to periplasm)
   Arsenite [extracellular space] <-> Arsenite [periplasm]
   Genes: phoE [b0241] or ompF [b0929] or ompN [b1377] or ompC [b2215]

149. Agmatine transport via diffusion (extracellular to periplasm)
   Agmatine [extracellular space] <-> Agmatine [periplasm]
   Genes: phoE [b0241] or ompF [b0929] or ompN [b1377] or ompC [b2215]

150. L-alanine transport via diffusion (extracellular to periplasm)
   L-Alanine [extracellular space] <-> L-Alanine [periplasm]
   Genes: phoE [b0241] or ompN [b1377] or ompC [b2215] or ompF [b0929]

151. Beta-alanine transport via diffusion (extracellular to periplasm)
   Beta-Alanine [extracellular space] <-> Beta-Alanine [periplasm]
   Genes: phoE [b0241] or ompF [b0929] or ompN [b1377] or ompC [b2215]

152. D-Alanine transport via diffusion (extracellular to periplasm)
   D-Alanine [extracellular space] <-> D-Alanine [periplasm]
   Genes: phoE [b0241] or ompF [b0929] or ompN [b1377] or ompC [b2215]

153. 2-O-alpha-mannosyl-D-glycerate transport via diffusion (extracellular to periplasm)
   2(alpha-D-Mannosyl)-D-glycerate [extracellular space] <-> 2(alpha-D-Mannosyl)-D-glycerate [periplasm]
   Genes: phoE [b0241] or ompF [b0929] or ompN [b1377] or ompC [b2215]

154. AMP transport via diffusion (extracellular to periplasm)
   AMP [extracellular space] <-> AMP [periplasm]
   Genes: ompC [b2215] or phoE [b0241] or ompF [b0929] or ompN [b1377]

155. D-fructuronate transport via diffusion (extracellular)
   D-Fructuronate [extracellular space] <-> D-Fructuronate [periplasm]
   Genes: phoE [b0241] or ompF [b0929] or ompN [b1377] or ompC [b2215]

156. L-arabinose transport via diffusion (extracellular to periplasm)
   L-Arabinose [extracellular space] <-> L-Arabinose [periplasm]
   Genes: phoE [b0241] or ompF [b0929] or ompN [b1377] or ompC [b2215]

157. L-arginine transport via diffusion (extracellular to periplasm)
   L-Arginine [extracellular space] <-> L-Arginine [periplasm]
   Genes: phoE [b0241] or ompF [b0929] or ompN [b1377] or ompC [b2215]

158. L-ascorbate transport via diffusion (extracellular to periplasm)
   L-Ascorbate [extracellular space] <-> L-Ascorbate [periplasm]
   Genes: phoE [b0241] or ompF [b0929] or ompN [b1377] or ompC [b2215]

159. D-glycerate transport via diffusion (extracellular to periplasm)
   (R)-Glycerate [extracellular space] <-> (R)-Glycerate [periplasm]
   Genes: phoE [b0241] or ompF [b0929] or ompN [b1377] or ompC [b2215]

160. Butyrate transport via diffusion (extracellular to periplasm)
   Butyrate (n-C4:0) [extracellular space] <-> Butyrate (n-C4:0) [periplasm]
   Genes: phoE [b0241] or ompF [b0929] or ompN [b1377] or ompC [b2215]

161. Choline transport via diffusion (extracellular to periplasm)
   Choline [extracellular space] <-> Choline [periplasm]
   Genes: phoE [b0241] or ompF [b0929] or ompN [b1377] or ompC [b2215]

162. S-methyl-L-methionine transport via diffusion (extracellular to periplasm)
   S-Methyl-L-methionine [extracellular space] <-> S-Methyl-L-methionine [periplasm]
   Genes: phoE [b0241] or ompF [b0929] or ompN [b1377] or ompC [b2215]

163. Iron (III) transport via diffusion (extracellular to periplasm)
   Iron (Fe3+) [extracellular space] <-> Iron (Fe3+) [periplasm]
   Genes: phoE [b0241] or ompF [b0929] or ompN [b1377] or ompC [b2215]

164. Magnesium (Mg+2) transport via diffusion (extracellular to periplasm)
   Magnesium [extracellular space] <-> Magnesium [periplasm]
   Genes: phoE [b0241] or ompF [b0929] or ompN [b1377] or ompC [b2215]

165. Zinc (Zn+2) transport via diffusion (extracellular to periplasm)
   Zinc [extracellular space] <-> Zinc [periplasm]
   Genes: phoE [b0241] or ompF [b0929] or ompN [b1377] or ompC [b2215]

166. Cadmium (Cd+2) transport via diffusion (extracellular to periplasm)
   Cadmium [extracellular space] <-> Cadmium [periplasm]
   Genes: phoE [b0241] or ompF [b0929] or ompN [b1377] or ompC [b2215]

167. CO2 transport via diffusion (extracellular to periplasm)
   CO2 [extracellular space] <-> CO2 [periplasm]
   Genes: phoE [b0241] or ompF [b0929] or ompN [b1377] or ompC [b2215]

168. L-carnitine transport via diffusion (extracellular to periplasm)
   L-Carnitine [extracellular space] <-> L-Carnitine [periplasm]
   Genes: phoE [b0241] or ompF [b0929] or ompN [b1377] or ompC [b2215]

169. Cobalt (Co+2) transport via diffusion (extracellular to periplasm)
   Co2+ [extracellular space] <-> Co2+ [periplasm]
   Genes: phoE [b0241] or ompF [b0929] or ompN [b1377] or ompC [b2215]

170. Deoxyinosine transport via diffusion (extracellular to periplasm)
   Deoxyinosine [extracellular space] <-> Deoxyinosine [periplasm]
   Genes: phoE [b0241] or ompF [b0929] or ompN [b1377] or ompC [b2215]

171. DIMP transport via diffusion (extracellular to periplasm)
   DIMP C10H12N4O7P [extracellular space] <-> DIMP C10H12N4O7P [periplasm]
   Genes: phoE [b0241] or ompF [b0929] or ompN [b1377] or ompC [b2215]

172. Dimethyl sulfide transport via diffusion (extracellular to periplasm)
   Dimethyl sulfide [extracellular space] <-> Dimethyl sulfide [periplasm]
   Genes: phoE [b0241] or ompF [b0929] or ompN [b1377] or ompC [b2215]

173. Cytosine transport via diffusion (extracellular to periplasm)
   Cytosine [extracellular space] <-> Cytosine [periplasm]
   Genes: phoE [b0241] or ompF [b0929] or ompN [b1377] or ompC [b2215]

174. Cyanate transport via diffusion (extracellular to periplasm)
   Cyanate [extracellular space] <-> Cyanate [periplasm]
   Genes: ompC [b2215] or phoE [b0241] or ompF [b0929] or ompN [b1377]

175. Mercury (Hg+2) transport via diffusion (extracellular to periplasm)
   Mercury charged 2 [extracellular space] <-> Mercury charged 2 [periplasm]
   Genes: phoE [b0241] or ompF [b0929] or ompN [b1377] or ompC [b2215]

176. Xanthosine transport via diffusion (extracellular to periplasm)
   Xanthosine [extracellular space] <-> Xanthosine [periplasm]
   Genes: phoE [b0241] or ompF [b0929] or ompN [b1377] or ompC [b2215]

177. L-cysteine transport via diffusion (extracellular to periplasm)
   L-Cysteine [extracellular space] <-> L-Cysteine [periplasm]
   Genes: phoE [b0241] or ompF [b0929] or ompN [b1377] or ompC [b2215]

178. Cytidine transport via diffusion (extracellular to periplasm)
   Cytidine [extracellular space] <-> Cytidine [periplasm]
   Genes: phoE [b0241] or ompF [b0929] or ompN [b1377] or ompC [b2215]

179. LalaDgluMdapDala (pentapeptide) transport via diffusion (extracellular to periplasm)
   L-alanine-D-glutamate-meso-2,6-diaminoheptanedioate-D-alanine [extracellular space] <-> L-alanine-D-glutamate-meso-2,6-diaminoheptanedioate-D-alanine [periplasm]
   Genes: phoE [b0241] or ompF [b0929] or ompN [b1377] or ompC [b2215]

180. Dihydroxyacetone transport via diffusion (extracellular to periplasm)
   Dihydroxyacetone [extracellular space] <-> Dihydroxyacetone [periplasm]
   Genes: phoE [b0241] or ompF [b0929] or ompN [b1377] or ompC [b2215]

181. Ethanol transport via diffusion (extracellular to periplasm)
   Ethanol [extracellular space] <-> Ethanol [periplasm]
   Genes: phoE [b0241] or ompF [b0929] or ompN [b1377] or ompC [b2215]

182. Decanoate transport via diffusion (extracellular to periplasm)
   Decanoate (n-C10:0) [extracellular space] <-> Decanoate (n-C10:0) [periplasm]
   Genes: phoE [b0241] or ompF [b0929] or ompN [b1377] or ompC [b2215]

183. Acetoacetate transport via diffusion (extracellular to periplasm)
   Acetoacetate [extracellular space] <-> Acetoacetate [periplasm]
   Genes: phoE [b0241] or ompF [b0929] or ompN [b1377] or ompC [b2215]

184. Deoxyguanosine transport via diffusion (extracellular to periplasm)
   Deoxyguanosine [extracellular space] <-> Deoxyguanosine [periplasm]
   Genes: phoE [b0241] or ompF [b0929] or ompN [b1377] or ompC [b2215]

185. H2s transport via diffusion (extracellular to periplasm)
   Hydrogen sulfide [extracellular space] <-> Hydrogen sulfide [periplasm]
   Genes: ompN [b1377] or ompC [b2215] or phoE [b0241] or ompF [b0929]

186. Tyramine transport via diffusion (extracellular to periplasm)
   Tyramine [extracellular space] <-> Tyramine [periplasm]
   Genes: phoE [b0241] or ompF [b0929] or ompN [b1377] or ompC [b2215]

187. CMP transport via diffusion (extracellular to periplasm)
   CMP [extracellular space] <-> CMP [periplasm]
   Genes: phoE [b0241] or ompF [b0929] or ompN [b1377] or ompC [b2215]

188. DUMP transport via diffusion (extracellular to periplasm)
   DUMP [extracellular space] <-> DUMP [periplasm]
   Genes: phoE [b0241] or ompF [b0929] or ompN [b1377] or ompC [b2215]

189. XMP transport via diffusion (extracellular to periplasm)
   Xanthosine 5'-phosphate [extracellular space] <-> Xanthosine 5'-phosphate [periplasm]
   Genes: phoE [b0241] or ompF [b0929] or ompN [b1377] or ompC [b2215]

190. LalaDgluMdap (tripeptide) transport via diffusion (extracellular to periplasm)
   L-alanine-D-glutamate-meso-2,6-diaminoheptanedioate [extracellular space] <-> L-alanine-D-glutamate-meso-2,6-diaminoheptanedioate [periplasm]
   Genes: phoE [b0241] or ompF [b0929] or ompN [b1377] or ompC [b2215]

191. GlcNAc-anhMurNAc transport via diffusion (extracellular to periplasm)
   N-Acetyl-D-glucosamine(anhydrous)N-Acetylmuramic acid [extracellular space] <-> N-Acetyl-D-glucosamine(anhydrous)N-Acetylmuramic acid [periplasm]
   Genes: phoE [b0241] or ompF [b0929] or ompN [b1377] or ompC [b2215]

192. Formaldehyde transport via diffusion (extracellular to periplasm)
   Formaldehyde [extracellular space] <-> Formaldehyde [periplasm]
   Genes: phoE [b0241] or ompF [b0929] or ompN [b1377] or ompC [b2215]

193. Copper (Cu+2) transport via diffusion (extracellular to periplasm)
   Copper [extracellular space] <-> Copper [periplasm]
   Genes: ompN [b1377] or ompC [b2215] or phoE [b0241] or ompF [b0929]

194. Chloride (Cl-1) transport via diffusion (extracellular to periplasm)
   Chloride [extracellular space] <-> Chloride [periplasm]
   Genes: phoE [b0241] or ompF [b0929] or ompN [b1377] or ompC [b2215]

195. D-cysteine transport via diffusion (extracellular to periplasm)
   D-Cysteine [extracellular space] <-> D-Cysteine [periplasm]
   Genes: phoE [b0241] or ompF [b0929] or ompN [b1377] or ompC [b2215]

196. GMP transport via diffusion (extracellular to periplasm)
   GMP [extracellular space] <-> GMP [periplasm]
   Genes: ompC [b2215] or phoE [b0241] or ompF [b0929] or ompN [b1377]

197. IMP transport via diffusion (extracellular to periplasm)
   IMP [extracellular space] <-> IMP [periplasm]
   Genes: phoE [b0241] or ompF [b0929] or ompN [b1377] or ompC [b2215]

198. Glycero-3-phospho-1-inositol transport via diffusion (extracellular to periplasm)
   Sn-Glycero-3-phospho-1-inositol [extracellular space] <-> Sn-Glycero-3-phospho-1-inositol [periplasm]
   Genes: phoE [b0241] or ompF [b0929] or ompN [b1377] or ompC [b2215]

199. Glycerophoglycerol transport via diffusion (extracellular to periplasm)
   Glycerophosphoglycerol [extracellular space] <-> Glycerophosphoglycerol [periplasm]
   Genes: phoE [b0241] or ompF [b0929] or ompN [b1377] or ompC [b2215]

200. Glycero-3-phosphoethanolamine transport via diffusion (extracellular to periplasm)
   Sn-Glycero-3-phosphoethanolamine [extracellular space] <-> Sn-Glycero-3-phosphoethanolamine [periplasm]
   Genes: ompF [b0929] or ompN [b1377] or ompC [b2215] or phoE [b0241]

201. Glycero-3-phosphocholine transport via diffusion (extracellular to periplasm)
   Sn-Glycero-3-phosphocholine [extracellular space] <-> Sn-Glycero-3-phosphocholine [periplasm]
   Genes: phoE [b0241] or ompF [b0929] or ompN [b1377] or ompC [b2215]

202. UMP transport via diffusion (extracellular to periplasm)
   UMP [extracellular space] <-> UMP [periplasm]
   Genes: ompF [b0929] or ompN [b1377] or ompC [b2215] or phoE [b0241]

203. D-glucose 1-phosphate transport via diffusion
   D-Glucose 1-phosphate [extracellular space] <-> D-Glucose 1-phosphate [periplasm]
   Genes: phoE [b0241] or ompF [b0929] or ompN [b1377] or ompC [b2215]

204. Shikimate transport via diffusion (extracellular to periplasm)
   Shikimate [extracellular space] <-> Shikimate [periplasm]
   Genes: phoE [b0241] or ompF [b0929] or ompN [b1377] or ompC [b2215]

205. Manganese (Mn+2) transport via diffusion (extracellular to periplasm)
   Manganese [extracellular space] <-> Manganese [periplasm]
   Genes: phoE [b0241] or ompF [b0929] or ompN [b1377] or ompC [b2215]

206. D-galactose 1-phosphate transport via diffusion (extracellular to periplasm)
   Alpha-D-Galactose 1-phosphate [extracellular space] <-> Alpha-D-Galactose 1-phosphate [periplasm]
   Genes: phoE [b0241] or ompF [b0929] or ompN [b1377] or ompC [b2215]

207. Superoxide anion transport via diffusion (extracellular to periplasm)
   Superoxide anion [extracellular space] <-> Superoxide anion [periplasm]
   Genes: ompN [b1377] or ompC [b2215] or phoE [b0241] or ompF [b0929]

208. L-homoserine transport via diffusion (extracellular to periplasm)
   L-Homoserine [extracellular space] <-> L-Homoserine [periplasm]
   Genes: phoE [b0241] or ompF [b0929] or ompN [b1377] or ompC [b2215]

209. SO2 transport via diffusion (extracellular to periplasm)
   Sulfur dioxide [extracellular space] <-> Sulfur dioxide [periplasm]
   Genes: phoE [b0241] or ompF [b0929] or ompN [b1377] or ompC [b2215]

210. DAMP transport via diffusion (extracellular to periplasm)
   DAMP [extracellular space] <-> DAMP [periplasm]
   Genes: phoE [b0241] or ompF [b0929] or ompN [b1377] or ompC [b2215]

211. DCMP transport via diffusion (extracellular to periplasm)
   DCMP [extracellular space] <-> DCMP [periplasm]
   Genes: phoE [b0241] or ompF [b0929] or ompN [b1377] or ompC [b2215]

212. DGMP transport via diffusion (extracellular to periplasm)
   DGMP [extracellular space] <-> DGMP [periplasm]
   Genes: phoE [b0241] or ompF [b0929] or ompN [b1377] or ompC [b2215]

213. DTMP transport via diffusion (extracellular to periplasm)
   DTMP [extracellular space] <-> DTMP [periplasm]
   Genes: phoE [b0241] or ompF [b0929] or ompN [b1377] or ompC [b2215]

214. O-Acetyl-L-serine transport via diffusion (extracellular to periplasm)
   O-Acetyl-L-serine [extracellular space] <-> O-Acetyl-L-serine [periplasm]
   Genes: ompN [b1377] or ompC [b2215] or phoE [b0241] or ompF [b0929]

215. D-alanyl-D-alanine (DalaDala) transport via diffusion (extracellular to periplasm)
   D-Alanyl-D-alanine [extracellular space] <-> D-Alanyl-D-alanine [periplasm]
   Genes: phoE [b0241] or ompF [b0929] or ompN [b1377] or ompC [b2215]

216. Malate transport via diffusion (extracellular to periplasm)
   L-Malate [extracellular space] <-> L-Malate [periplasm]
   Genes: phoE [b0241] or ompF [b0929] or ompN [b1377] or ompC [b2215]

217. Nitrate transport via diffusion (extracellular to periplasm)
   Nitrate [extracellular space] <-> Nitrate [periplasm]
   Genes: ompN [b1377] or phoE [b0241] or ompF [b0929] or ompC [b2215]

218. Ribose transport via diffusion (extracellular to periplasm)
   D-Ribose [extracellular space] <-> D-Ribose [periplasm]
   Genes: phoE [b0241] or ompF [b0929] or ompN [b1377] or ompC [b2215]

219. Thiamine transport via diffusion (extracellular to periplasm)
   Thiamin [extracellular space] <-> Thiamin [periplasm]
   Genes: phoE [b0241] or ompF [b0929] or ompN [b1377] or ompC [b2215]

220. L-xylulose transport via diffusion (extracellular to periplasm)
   L-Xylulose [extracellular space] <-> L-Xylulose [periplasm]
   Genes: phoE [b0241] or ompF [b0929] or ompN [b1377] or ompC [b2215]

221. Allose transport via diffusion (extracellular to periplasm)
   D-Allose [extracellular space] <-> D-Allose [periplasm]
   Genes: ompF [b0929] or phoE [b0241] or ompN [b1377] or ompC [b2215]

222. Dihydroxyphenylacetaldehyde transport via diffusion (extracellular to periplasm)
   3,4-Dihydroxyphenylacetaldehyde [extracellular space] <-> 3,4-Dihydroxyphenylacetaldehyde [periplasm]
   Genes: phoE [b0241] or ompF [b0929] or ompN [b1377] or ompC [b2215]

223. L-proline transport via diffusion (extracellular to periplasm)
   L-Proline [extracellular space] <-> L-Proline [periplasm]
   Genes: ompN [b1377] or ompC [b2215] or phoE [b0241] or ompF [b0929]

224. 2,3-diaminopropionate transport via diffusion
   2,3-diaminopropionate [extracellular space] <-> 2,3-diaminopropionate [periplasm]
   Genes: phoE [b0241] or ompF [b0929] or ompN [b1377] or ompC [b2215]

225. Guanosine transport via diffusion (extracellular to periplasm)
   Guanosine [extracellular space] <-> Guanosine [periplasm]
   Genes: phoE [b0241] or ompF [b0929] or ompN [b1377] or ompC [b2215]

226. D-sorbitol transport via diffusion (extracellular to periplasm)
   D-Sorbitol [extracellular space] <-> D-Sorbitol [periplasm]
   Genes: phoE [b0241] or ompF [b0929] or ompN [b1377] or ompC [b2215]

227. Formate transport via diffusion (extracellular to periplasm)
   Formate [extracellular space] <-> Formate [periplasm]
   Genes: phoE [b0241] or ompF [b0929] or ompN [b1377] or ompC [b2215]

228. Glucose transport via diffusion (extracellular to periplasm)
   D-Glucose [extracellular space] <-> D-Glucose [periplasm]
   Genes: phoE [b0241] or ompF [b0929] or ompN [b1377] or ompC [b2215]

229. Alpha-ketoglutarate transport via diffusion (extracellular to periplasm)
   2-Oxoglutarate [extracellular space] <-> 2-Oxoglutarate [periplasm]
   Genes: phoE [b0241] or ompF [b0929] or ompN [b1377] or ompC [b2215]

230. Allantoin transport via diffusion (extracellular to periplasm)
   Allantoin [extracellular space] <-> Allantoin [periplasm]
   Genes: phoE [b0241] or ompF [b0929] or ompN [b1377] or ompC [b2215]

231. L-asparagine transport via diffusion (extracellular to periplasm)
   L-Asparagine [extracellular space] <-> L-Asparagine [periplasm]
   Genes: phoE [b0241] or ompF [b0929] or ompN [b1377] or ompC [b2215]

232. Propanal transport via diffusion (extracellular to periplasm)
   Propanal [extracellular space] <-> Propanal [periplasm]
   Genes: phoE [b0241] or ompF [b0929] or ompN [b1377] or ompC [b2215]

233. Calcium (Ca+2) transport via diffusion (extracellular to periplasm)
   Calcium [extracellular space] <-> Calcium [periplasm]
   Genes: phoE [b0241] or ompF [b0929] or ompN [b1377] or ompC [b2215]

234. Copper (Cu+1) transport via diffusion (extracellular to periplasm)
   Cu+ [extracellular space] <-> Cu+ [periplasm]
   Genes: phoE [b0241] or ompF [b0929] or ompN [b1377] or ompC [b2215]

235. (R)-Propane-1,2-diol transport via diffusion (extracellular to periplasm)
   (R)-Propane-1,2-diol [extracellular space] <-> (R)-Propane-1,2-diol [periplasm]
   Genes: phoE [b0241] or ompF [b0929] or ompN [b1377] or ompC [b2215]

236. L-Prolinylglycine transport via diffusion (extracellular to periplasm)
   L-Prolinylglycine [extracellular space] <-> L-Prolinylglycine [periplasm]
   Genes: phoE [b0241] or ompF [b0929] or ompN [b1377] or ompC [b2215]

237. Fructose 6-phosphate transport via diffusion (extracellular to periplasm)
   D-Fructose 6-phosphate [extracellular space] <-> D-Fructose 6-phosphate [periplasm]
   Genes: phoE [b0241] or ompF [b0929] or ompN [b1377] or ompC [b2215]

238. D-glucosamine 6-phosphate transport via diffusion (extracellular to periplasm)
   D-Glucosamine 6-phosphate [extracellular space] <-> D-Glucosamine 6-phosphate [periplasm]
   Genes: phoE [b0241] or ompF [b0929] or ompN [b1377] or ompC [b2215]

239. L-Cysteinylglycine transport via diffusion (extracellular to periplasm)
   Cys Gly [extracellular space] <-> Cys Gly [periplasm]
   Genes: phoE [b0241] or ompF [b0929] or ompN [b1377] or ompC [b2215]

240. Glutathione (ox) transport via diffusion (extracellular to periplasm)
   Oxidized glutathione [extracellular space] <-> Oxidized glutathione [periplasm]
   Genes: phoE [b0241] or ompF [b0929] or ompN [b1377] or ompC [b2215]

241. Glutathione transport via diffusion (extracellular to periplasm)
   Reduced glutathione [extracellular space] <-> Reduced glutathione [periplasm]
   Genes: phoE [b0241] or ompF [b0929] or ompN [b1377] or ompC [b2215]

242. L-galactonate transport via diffusion (extracellular to periplasm)
   L-Galactonate [extracellular space] <-> L-Galactonate [periplasm]
   Genes: ompC [b2215] or ompN [b1377] or ompF [b0929] or phoE [b0241]

243. D-Malate transport via diffusion (extracellular to periplasm)
   D-Malate [extracellular space] <-> D-Malate [periplasm]
   Genes: ompN [b1377] or ompC [b2215] or phoE [b0241] or ompF [b0929]

244. Orotate transport via diffusion (extracellular to periplasm)
   Orotate [extracellular space] <-> Orotate [periplasm]
   Genes: ompN [b1377] or ompF [b0929] or ompC [b2215] or phoE [b0241]

245. 5-Dehydro-D-gluconate transport via diffusion (extracellular to periplasm)
   5-Dehydro-D-gluconate [extracellular space] <-> 5-Dehydro-D-gluconate [periplasm]
   Genes: ompN [b1377] or phoE [b0241] or ompF [b0929] or ompC [b2215]

246. Tungstate transport via diffusion (extracellular to periplasm)
   Tungstate [extracellular space] <-> Tungstate [periplasm]
   Genes: ompF [b0929] or ompC [b2215] or ompN [b1377] or phoE [b0241]

247. 5-Methylthio-D-ribose transport via proton diffusion (extracellular to periplasm)
   5-Methylthio-D-ribose [extracellular space] <-> 5-Methylthio-D-ribose [periplasm]
   Genes: ompN [b1377] or ompF [b0929] or ompC [b2215] or phoE [b0241]

248. Propionate transport via diffusion
   Propionate (n-C3:0) [extracellular space] <-> Propionate (n-C3:0) [periplasm]
   Genes: phoE [b0241] or ompN [b1377] or ompF [b0929] or ompC [b2215]

249. Psicoselysine transporter via diffusion (extracellular)
   Psicoselysine [extracellular space] <-> Psicoselysine [periplasm]
   Genes: ompF [b0929] or ompC [b2215] or ompN [b1377] or phoE [b0241]

250. Thymine transport via diffusion (extracellular to periplasm)
   Thymine [extracellular space] <-> Thymine [periplasm]
   Genes: phoE [b0241] or ompN [b1377] or ompC [b2215] or ompF [b0929]

251. L-alanyl-D-glutamate transport via diffusion (extracellular to periplasm)
   L-alanine-D-glutamate [extracellular space] <-> L-alanine-D-glutamate [periplasm]
   Genes: ompC [b2215] or ompN [b1377] or phoE [b0241] or ompF [b0929]

252. 3-hydroxypropionate transport via diffusion (extracellular to periplasm)
   3-Hydroxypropanoate [extracellular space] <-> 3-Hydroxypropanoate [periplasm]
   Genes: ompN [b1377] or ompF [b0929] or ompC [b2215] or phoE [b0241]

253. Minocycline transport via diffusion (extracellular to periplasm)
   Minocycline [extracellular space] <-> Minocycline [periplasm]
   Genes: ompN [b1377] or phoE [b0241] or ompF [b0929] or ompC [b2215]

254. Doxorubicin transport via diffusion (extracellular to periplasm)
   Doxorubicin [extracellular space] <-> Doxorubicin [periplasm]
   Genes: ompF [b0929] or ompC [b2215] or ompN [b1377] or phoE [b0241]

255. Selenate transport via diffusion (extracellular to periplasm)
   Selenate [extracellular space] <-> Selenate [periplasm]
   Genes: ompN [b1377] or ompF [b0929] or ompC [b2215] or phoE [b0241]

256. Methanol transport via diffusion (extracellular to periplasm)
   Methanol [extracellular space] <-> Methanol [periplasm]
   Genes: ompF [b0929] or ompN [b1377] or ompC [b2215] or phoE [b0241]

257. Tetracycline transport via diffusion (extracellular to periplasm)
   Tetracycline [extracellular space] <-> Tetracycline [periplasm]
   Genes: ompF [b0929] or phoE [b0241] or ompN [b1377] or ompC [b2215]

258. Chloramphenicol transport via diffusion (extracellular to periplasm)
   Chloramphenicol [extracellular space] <-> Chloramphenicol [periplasm]
   Genes: ompC [b2215] or ompF [b0929] or ompN [b1377] or phoE [b0241]

259. L-alanyl-L-glutamate transport via diffusion (extracellular to periplasm)
   L-alanine-L-glutamate [extracellular space] <-> L-alanine-L-glutamate [periplasm]
   Genes: ompN [b1377] or phoE [b0241] or ompF [b0929] or ompC [b2215]

260. Selenite transport via diffusion (extracellular to periplasm)
   Selenite [extracellular space] <-> Selenite [periplasm]
   Genes: ompN [b1377] or ompF [b0929] or ompC [b2215] or phoE [b0241]

261. D-tartrate transport via diffusion (extracellular to periplasm)
   D-tartrate [extracellular space] <-> D-tartrate [periplasm]
   Genes: ompN [b1377] or ompC [b2215] or phoE [b0241] or ompF [b0929]

262. Biotin transport via diffusion (extracellular to periplasm)
   Biotin [extracellular space] <-> Biotin [periplasm]
   Genes: ompC [b2215] or ompN [b1377] or phoE [b0241] or ompF [b0929]

263. Arbutin transport via diffusion (extracellular to periplasm)
   Arbutin [extracellular space] -> Arbutin [periplasm]
   Genes: ompC [b2215] or ompF [b0929] or ompN [b1377] or phoE [b0241]

264. Pyridoxal transport via diffusion (extracellular)
   Pyridoxal [extracellular space] <-> Pyridoxal [periplasm]
   Genes: ompC [b2215] or ompF [b0929] or ompN [b1377] or phoE [b0241]

265. Pyridoxine transport via diffusion (extracellular)
   Pyridoxine [extracellular space] <-> Pyridoxine [periplasm]
   Genes: ompC [b2215] or ompF [b0929] or ompN [b1377] or phoE [b0241]

266. D-xylonate transport via diffusion (extracellular)
   D-Xylonate [extracellular space] <-> D-Xylonate [periplasm]
   Genes: ompN [b1377] or ompF [b0929] or ompC [b2215]

267. Pyridoxamine transport via diffusion (extracellular)
   Pyridoxamine [extracellular space] <-> Pyridoxamine [periplasm]
   Genes: ompC [b2215] or ompF [b0929] or ompN [b1377] or phoE [b0241]

268. Pseudouridine transport via diffusion (extracellular to periplasm)
   Pseudouridine [extracellular space] <-> Pseudouridine [periplasm]
   Genes: ompF [b0929] or ompN [b1377] or ompC [b2215] or phoE [b0241]

269. Chitobiose transport via diffusion (extracellular to periplasm)
   N,N'-diacetylchitobiose [extracellular space] <-> N,N'-diacetylchitobiose [periplasm]
   Genes: ompC [b2215] or ompF [b0929] or ompN [b1377] or phoE [b0241] or chiP [b0681]

270. D-carnitine transport via diffusion (extracellular to periplasm)
   D-Carnitine [extracellular space] <-> D-Carnitine [periplasm]
   Genes: ompN [b1377] or ompC [b2215] or phoE [b0241] or ompF [b0929]

271. Uric acid transport
   Urate [extracellular space] <-> Urate [periplasm]
   Genes: ompC [b2215] or phoE [b0241] or ompF [b0929] or ompN [b1377]

272. Fluoride transport via diffusion
   Fluoride [periplasm] <-> Fluoride [extracellular space]
   Genes: phoE [b0241] or ompF [b0929] or ompC [b2215] or ompN [b1377]

273. L cystine transport via diffusion extracellular to periplasm
   L Cystine [extracellular space] <-> L Cystine [periplasm]
   Genes: ompF [b0929] or phoE [b0241] or ompN [b1377] or ompC [b2215]

274. Fusidic acid transport via diffusion (extracellular to periplasm)
   Fusidic acid [extracellular space] <-> Fusidic acid [periplasm]
   Genes: ompC [b2215] or ompF [b0929] or ompN [b1377] or phoE [b0241]

275. Quinate transport via diffusion (extracellular to periplasm)
   Quinate [extracellular space] <-> Quinate [periplasm]
   Genes: ompC [b2215] or ompN [b1377] or phoE [b0241] or ompF [b0929]